Transport reactions in Homo sapiens (part 11 of 22)
Subsystem of Generic genome-scale metabolic model of Homo sapiens (lalith747/se23ucab012-imat-metabolic-pipeline), a genome-scale metabolic model of Homo sapiens. It holds 4018 reactions and 538 genes.

- 20-CoA-20-oxo-LTB4 [cytosol] <=> 20-CoA-20-oxo-LTB4 [endoplasmic reticulum]. transport of 20-CoA-20-oxo-LTB4 (cytosol to endoplasmic reticulum), no gene assigned.
- 10,11-dihydro-LTB4-CoA [cytosol] => 10,11-dihydro-LTB4-CoA [mitochondria]. transport of 10,11-dihydro-LTB4-CoA (cytosol to mitochondria), no gene assigned.
- 10,11-dihydro-LTB4-CoA [cytosol] => 10,11-dihydro-LTB4-CoA [peroxisome]. transport of 10,11-dihydro-LTB4-CoA (cytosol to peroxisome), no gene assigned.
- 10,11-dihydro-LTB4-CoA [cytosol] => 10,11-dihydro-LTB4-CoA [endoplasmic reticulum]. transport of 10,11-dihydro-LTB4-CoA (cytosol to endoplasmic reticulum), no gene assigned.
- 10,11-dihydro-12-epi-LTB4 [cytosol] <=> 10,11-dihydro-12-epi-LTB4 [peroxisome]. transport of 10,11-dihydro-12-epi-LTB4 (cytosol to peroxisome), no gene assigned.
- 10,11-dihydro-12-epi-LTB4 [cytosol] <=> 10,11-dihydro-12-epi-LTB4 [mitochondria]. transport of 10,11-dihydro-12-epi-LTB4 (cytosol to mitochondria), no gene assigned.
- GDP [cytosol] <=> GDP [Golgi apparatus]. Transport of Guanosine-5'-Diphosphate (EC 2.1.2.10), no gene assigned.
- (S)-Glycerate [cytosol] => (S)-Glycerate [extracellular]. Secretion of L-Glycerate (EC 1.2.3.5), no gene assigned. PMID 9604805.
- (2E)-hexadecenoyl-CoA [cytosol] <=> (2E)-hexadecenoyl-CoA [peroxisome]. transport of trans-hexadec-2-enoyl-CoA, no gene assigned.
- (R)-mevalonate [cytosol] <=> (R)-mevalonate [peroxisome]. transport of (R)-mevalonate (cytosol to peroxisome), encoded by SLC16A1. PMID 17180682.
- HMG-CoA [cytosol] <=> HMG-CoA [peroxisome]. hydroxymethylglutaryl-CoA reversible peroxisomal transport, no gene assigned. PMID 14713247.
- 4-hydroxy-all-trans-retinoate [cytosol] <=> 4-hydroxy-all-trans-retinoate [nucleus]. 4-Hydroxyretinoic Acid Transport, Nuclear, no gene assigned. PMID 1503811.
- H+ [cytosol] <=> H+ [endoplasmic reticulum]. H Transporter, Endoplasmic Reticulum, no gene assigned.
- H+ [cytosol] <=> H+ [peroxisome]. H Transporter, Peroxisome, no gene assigned.
- hypoxanthine [lysosome] <=> hypoxanthine [cytosol]. Hypoxanthine Faciliated Transport from Lysosome, encoded by SLC29A3. PMID 12838422, 15701636, 2925670.
- hypoxanthine [cytosol] <=> hypoxanthine [extracellular]. transport of hypoxanthine (cytosol to extracellular), encoded by SLC29A2. PMID 12838422, 168203, 3728675, 8438778, 12006583, 14747464, 16595656, 17187757, 17279066, 6778226, 7479738, 7419607, 1260500.
- hypoxanthine [cytosol] => hypoxanthine [peroxisome]. transport of hypoxanthine (cytosol to peroxisome), encoded by PXMP2. PMID 19352492. PXMP2 forms a non-selective pore in the peroxisomal membrane; Pxmp2-/- mice keep part of this permeability (PMID:19352492)
- inosine [lysosome] <=> inosine [cytosol]. Transport of Inosine, Faciliated, Lysosomal, encoded by SLC29A3. PMID 12838422, 15701636, 2925670.
- adenosine [cytosol] + inosine [extracellular] <=> adenosine [extracellular] + inosine [cytosol]. transport of adenosine and inosine (cytosol to extracellular) (EC 2.3.1.85), no gene assigned. PMID 1550832, 8438778.
- adenosine [extracellular] + Na+ [extracellular] => adenosine [cytosol] + Na+ [cytosol]. transport of adenosine (cytosol to extracellular), encoded by SLC28A2 or SLC28A1 or SLC28A3. PMID 12856181, 10772724.
- adenosine [cytosol] <=> adenosine [mitochondria]. transport of adenosine (cytosol to mitochondria), encoded by SLC29A1. PMID 12838422, 12006583, 14747464, 16595656, 17187757, 17279066, 7479738.
- adenosine [cytosol] <=> adenosine [extracellular]. transport of adenosine (cytosol to extracellular), encoded by SLC29A1 or SLC29A4 or SLC29A2. PMID 12838422, 12006583, 14747464, 16595656, 17187757, 17279066, 7479738.
- adenosine [extracellular] + 2 Na+ [extracellular] => adenosine [cytosol] + 2 Na+ [cytosol]. transport of adenosine (cytosol to extracellular), encoded by SLC28A3. PMID 12856181.
- adenosine [cytosol] <=> adenosine [lysosome]. transport of adenosine (cytosol to lysosome), encoded by SLC29A3.
- adenosine [extracellular] + H+ [extracellular] <=> adenosine [cytosol] + H+ [cytosol]. Adenosine Transport Cnt3, encoded by SLC29A4 or SLC28A3.
- inosine [cytosol] <=> inosine [extracellular]. transport of inosine (cytosol to extracellular), encoded by SLC29A1 or SLC29A2. PMID 12838422, 12006583, 14747464, 16595656, 17187757, 17279066, 7479738.
- inosine [extracellular] + Na+ [extracellular] => inosine [cytosol] + Na+ [cytosol]. transport of inosine (cytosol to extracellular), encoded by SLC28A2 or SLC28A3. PMID 12856181, 10772724.
- inosine [cytosol] <=> inosine [mitochondria]. transport of inosine (cytosol to mitochondria), encoded by SLC29A1.
- H+ [extracellular] + inosine [extracellular] <=> H+ [cytosol] + inosine [cytosol]. Inosine Transport in via Proton Symport, Reversible, encoded by SLC28A3.
- inosine [extracellular] + 2 Na+ [extracellular] => inosine [cytosol] + 2 Na+ [cytosol]. transport of inosine (cytosol to extracellular), encoded by SLC28A3. PMID 12856181.
- isopentenyl-pPP [endoplasmic reticulum] <=> isopentenyl-pPP [cytosol]. Isopentenyl Diphosphate Transport, Endoplasmatic Reticulum (EC 5.3.3.2), no gene assigned. PMID 11111079.
- isopentenyl-pPP [cytosol] <=> isopentenyl-pPP [peroxisome]. transport of isopentenyl-pPP (cytosol to peroxisome), encoded by PXMP2. PMID 19352492. PXMP2 forms a non-selective pore in the peroxisomal membrane; Pxmp2-/- mice keep part of this permeability (PMID:19352492)
- lactose [Golgi apparatus] => lactose [extracellular]. Lactose Transport from Golgi to Extracellular (Via Vesicle) (EC 1.14.13.9), no gene assigned.
- 2-lysolecithin pool [extracellular] <=> 2-lysolecithin pool [cytosol]. Lysophosphatidylcholine Transport, no gene assigned. PMID 9430701.
- 2-lysolecithin pool [cytosol] <=> 2-lysolecithin pool [endoplasmic reticulum]. transport of 2-lysolecithin pool (cytosol to endoplasmic reticulum), no gene assigned.
- 1-acylglycerol-3P pool [extracellular] <=> 1-acylglycerol-3P pool [cytosol]. Monoacylglycerol 2 Transport (EC 1.2.1.5), no gene assigned. PMID 10344773.
- Na+ [extracellular] <=> Na+ [cytosol]. Sodium Transport (Uniport), encoded by SCN1A or SCN2A or SCN3A or SCN4A or SCN5A or SCN7A or SCN8A or SCN9A or SCN10A or SCN11A or HCN1 or HCN4 or TPCN1 or TPCN2 or NALCN or (SCNN1A and SCNN1B and SCNN1G) or SCNN1D. PMID 10893432, 11024018, 11034615, 12679487, 12748858, 1372904, 15546855, 2490366, 7537337, 7789985, 8063771, 8559252, 8806637, 9341168, 22573384, 26772908.
- Na+ [cytosol] + NH4+ [extracellular] <=> Na+ [extracellular] + NH4+ [cytosol]. Sodium/Ammonium Proton Antiporter, encoded by SLC9A3 or SLC9A1 or SLC9A2. PMID 10444453, 12845533, 2536298, 2581505, 7631746, 8199403, 8595899.
- H+ [extracellular] + NH4+ [cytosol] <=> H+ [cytosol] + NH4+ [extracellular]. Transport of Ammonium ion via Proton Antiport (EC 2.7.4.6), encoded by RHAG or RHBG. PMID 10444453, 11024028, 12920597, 1417776, 14966114, 15284342, 8595899.
- NH4+ [cytosol] <=> NH4+ [nucleus]. Transport of Ammonium ion, Nuclear, no gene assigned.
- NH4+ [cytosol] <=> NH4+ [peroxisome]. Transport of Ammonium ion, Peroxisomal (EC 2.7.4.6), no gene assigned.
- octanoyl-CoA [cytosol] <=> octanoyl-CoA [peroxisome]. Fatty Acid Intracellular Transport, no gene assigned.
- 4-oxo-all-trans-retinoate [cytosol] <=> 4-oxo-all-trans-retinoate [nucleus]. 4-Oxo-Retinoic Acid Transport, Nuclear, no gene assigned. PMID 1503811.
- 4-oxo-13-cis-retinoate [cytosol] <=> 4-oxo-13-cis-retinoate [nucleus]. 13-Cis-4-Oxo-Retinoic Acid Transport, Nuclear, no gene assigned. PMID 1503811.
- oxalate [peroxisome] => oxalate [cytosol]. Oxalate Transport Out of Peroxisome (EC 4.1.1.23), encoded by PXMP2. PMID 15240345, 19352492. PXMP2 forms a non-selective pore in the peroxisomal membrane; Pxmp2-/- mice keep part of this permeability (PMID:19352492)
- HMG-CoA [cytosol] <=> HMG-CoA [mitochondria]. transport of HMG-CoA (cytosol to mitochondria), no gene assigned.
- phosphatidate-LD-TAG pool [cytosol] <=> phosphatidate-LD-TAG pool [endoplasmic reticulum]. Phosphatidate Scramblase, no gene assigned. PMID 10856717.
- phosphatidate-LD-TAG pool [cytosol] <=> phosphatidate-LD-TAG pool [Golgi apparatus]. Phosphatidate Scramblase, no gene assigned. PMID 10856717.
- phosphatidate-LD-TAG pool [cytosol] <=> phosphatidate-LD-TAG pool [nucleus]. transport of phosphatidate-LD-TAG pool (cytosol to nucleus), no gene assigned. PMID 29937227, 32530796. Lipid with no transporter: the outer nuclear membrane is continuous with the ER and joins the inner nuclear membrane at the nuclear pores, so the lipid reaches the nuclear envelope and inner nuclear membrane by lateral diffusion in this continuous membrane (PMID:29937227, PMID:32530796).
- ATP [cytosol] + H2O [cytosol] + PC-LD pool [mitochondria] => ADP [cytosol] + H+ [cytosol] + PC-LD pool [cytosol] + Pi [cytosol]. Phosphatidylcholine Flippase (EC 7.6.2.1), encoded by ATP10A. PMID 10856717, 11353404.
- PC-LD pool [cytosol] <=> PC-LD pool [endoplasmic reticulum]. transport of PC-LD pool (cytosol to endoplasmic reticulum), encoded by PCTP.
- ATP [cytosol] + H2O [cytosol] + PC-LD pool [cytosol] => ADP [cytosol] + H+ [cytosol] + PC-LD pool [extracellular] + Pi [cytosol]. transport of PC-LD pool (cytosol to extracellular), encoded by ABCB4 or ABCA1. PMID 16858612.
- PC-LD pool [cytosol] <=> PC-LD pool [Golgi apparatus]. transport of PC-LD pool (cytosol to Golgi apparatus), no gene assigned.
- PC-LD pool [cytosol] => PC-LD pool [extracellular]. Transport of Phosphatidylcholine, no gene assigned. https://books.google.se/books/about/Advanced_Nutrition_and_Human_Metabolism.html?id=6CBrPX8oIX8C Sareen S. Gropper, jack L. Smith, James L. Groff (2009) Wadaworth cengage learning, Advanced nutrition and human metabolism, 5th edition, page 142-148.
- PC-LD pool [cytosol] <=> PC-LD pool [nucleus]. transport of PC-LD pool (cytosol to nucleus), no gene assigned. PMID 29937227, 32530796. Lipid with no transporter: the outer nuclear membrane is continuous with the ER and joins the inner nuclear membrane at the nuclear pores, so the lipid reaches the nuclear envelope and inner nuclear membrane by lateral diffusion in this continuous membrane (PMID:29937227, PMID:32530796).
- 5beta-cholestan-3alpha,7alpha,12alpha-triol [cytosol] <=> 5beta-cholestan-3alpha,7alpha,12alpha-triol [mitochondria]. transport of 5beta-cholestan-3alpha,7alpha,12alpha... (cytosol to mitochondria), no gene assigned. PMID 12543708.
- (3S)-phytanic acid [extracellular] <=> (3S)-phytanic acid [cytosol]. Fatty Acid Transport via Diffusion (EC 1.14.99.1), no gene assigned.
- 3alpha,7alpha,12alpha-trihydroxy-5beta-cholestanate [cytosol] <=> 3alpha,7alpha,12alpha-trihydroxy-5beta-cholestanate [endoplasmic reticulum]. transport of 3alpha,7alpha,12alpha... (cytosol to endoplasmic reticulum) (EC 6.2.1.7), encoded by SLC27A5 or SLC27A2. PMID 12543708.
- 3alpha,7alpha,12alpha-trihydroxy-5beta-cholestanate [cytosol] <=> 3alpha,7alpha,12alpha-trihydroxy-5beta-cholestanate [mitochondria]. 3alpha,7alpha-Dihydroxy-5beta-cholestanate:CoA ligase (AMP-forming) (EC 6.2.1.7), encoded by SLC27A5 or SLC27A2. PMID 12543708.
- 3alpha,7alpha,12alpha-trihydroxy-5beta-cholestanate [mitochondria] <=> 3alpha,7alpha,12alpha-trihydroxy-5beta-cholestanate [peroxisome]. Lipid, Flip-Flop Intracellular Transport (EC 2.3.1.21), no gene assigned. PMID 12840657.
- 3alpha,7alpha,12alpha-trihydroxy-5beta-cholestanate [cytosol] <=> 3alpha,7alpha,12alpha-trihydroxy-5beta-cholestanate [peroxisome]. transport of 3alpha,7alpha,12alpha-trihydroxy-5beta... (cytosol to peroxisome), no gene assigned.
- Pi [endoplasmic reticulum] <=> Pi [cytosol]. Phosphate Transport, Endoplasmic Reticulum, encoded by SLC37A4. PMID 11879177.
- 3alpha,7alpha,12alpha-trihydroxy-5beta-cholestanate [cytosol] + ATP [cytosol] + H2O [cytosol] => 3alpha,7alpha,12alpha-trihydroxy-5beta-cholestanate [peroxisome] + ADP [cytosol] + H+ [cytosol] + Pi [cytosol]. transport of 3alpha,7alpha,12alpha-trihydroxy-5beta... (cytosol to peroxisome), encoded by ABCD3. PMID 17173541.
- Pi [cytosol] <=> Pi [peroxisome]. Phosphate Transporter, Peroxisome (EC 2.4.1.198), encoded by PXMP2. PMID 19352492. PXMP2 forms a non-selective pore in the peroxisomal membrane; Pxmp2-/- mice keep part of this permeability (PMID:19352492)
- 25(R)THCA-CoA [cytosol] <=> 25(R)THCA-CoA [peroxisome]. transport of 25(R)THCA-CoA (cytosol to peroxisome) (EC 1.14.14.139), encoded by CYP8B1. PMID 12543708.
- 25(R)THCA-CoA [cytosol] <=> 25(R)THCA-CoA [endoplasmic reticulum]. transport of 25(R)THCA-CoA (cytosol to endoplasmic reticulum) (EC 1.14.14.139), encoded by CYP8B1. PMID 12543708.
- 25(R)THCA-CoA [endoplasmic reticulum] + ATP [endoplasmic reticulum] + H2O [endoplasmic reticulum] => 25(R)THCA-CoA [peroxisome] + ADP [endoplasmic reticulum] + H+ [endoplasmic reticulum] + Pi [endoplasmic reticulum]. Postulated Transport Reaction, no gene assigned. PMID 12543708, 17034878.
- 2(S)-pristanal [peroxisome] <=> 2(S)-pristanal [cytosol]. Transport of Pristanal, Peroxisomal, no gene assigned.
- (2S)-pristanic acid [peroxisome] <=> (2S)-pristanic acid [cytosol]. Transport of Pristanic Acid, Peroxisomal (EC 1.13.11.27), no gene assigned.
- ATP [cytosol] + H2O [cytosol] + (2S)-pristanic acid [cytosol] => ADP [cytosol] + H+ [cytosol] + Pi [cytosol] + (2S)-pristanic acid [extracellular]. Transport (ATP-Dependent) into Extracellular Space, no gene assigned. PMID 9831619, 5555776, 23104810.
- cholate [peroxisome] => cholate [cytosol]. transport of cholate (cytosol to peroxisome) (EC 6.2.1.7), encoded by SLC27A5. PMID 12543708.
- 5beta-cholestane-3alpha,7alpha-diol [cytosol] <=> 5beta-cholestane-3alpha,7alpha-diol [mitochondria]. transport of 5beta-cholestane-3alpha,7alpha-diol (cytosol to mitochondria), no gene assigned. PMID 12543708.
- pyridoxamine-phosphate [cytosol] <=> pyridoxamine-phosphate [mitochondria]. Pyridoxamine 5'-Phosphate Transport via Diffusion, Mitochondrial, no gene assigned. PMID 6263901, 7174673.
- pyridoxal-phosphate [cytosol] <=> pyridoxal-phosphate [mitochondria]. Pyridoxal 5'-Phosphate Transport via Diffusion, Mitochondrial, no gene assigned. PMID 6263901, 7174673.
- 13-cis-retinoate [cytosol] <=> 13-cis-retinoate [nucleus]. 13-Cis-Retinoic Acid Transport, Nuclear (EC 2.4.2.2), no gene assigned. PMID 1503811.
- 3alpha,7alpha-dihydroxy-5beta-cholestanate [cytosol] <=> 3alpha,7alpha-dihydroxy-5beta-cholestanate [mitochondria]. transport of 3alpha,7alpha-dihydroxy-5beta-cholestanate (cytosol to mitochondria) (EC 2.3.1.176, 2.3.1.16), encoded by ACAA1 or HADHB or MYO5B or ACAA2. PMID 12543708.
- 3alpha,7alpha-dihydroxy-5beta-cholestanate [mitochondria] <=> 3alpha,7alpha-dihydroxy-5beta-cholestanate [peroxisome]. Lipid, Flip-Flop Intracellular Transport (EC 4.1.1.34), no gene assigned. PMID 12840657.
- 3alpha,7alpha-dihydroxy-5beta-cholestanate [cytosol] <=> 3alpha,7alpha-dihydroxy-5beta-cholestanate [endoplasmic reticulum]. transport of 3alpha,7alpha-dihydroxy-5beta-cholestanate (cytosol to endoplasmic reticulum), no gene assigned. PMID 12543708.
- 3alpha,7alpha-dihydroxy-5beta-cholestanate [cytosol] + ATP [cytosol] + H2O [cytosol] => 3alpha,7alpha-dihydroxy-5beta-cholestanate [peroxisome] + ADP [cytosol] + H+ [cytosol] + Pi [cytosol]. transport of 3alpha,7alpha-dihydroxy-5beta-cholestanate (cytosol to peroxisome), encoded by ABCD3. PMID 17173541.
- retinyl-ester [cytosol] => retinyl-ester [extracellular]. Fatty Acid Retinol Efflux, no gene assigned. PMID 1503811.
- 25(R)DHCA-CoA [cytosol] <=> 25(R)DHCA-CoA [peroxisome]. transport of 25(R)DHCA-CoA (cytosol to peroxisome), no gene assigned. PMID 12543708.
- 25(R)DHCA-CoA [endoplasmic reticulum] + 2 ATP [endoplasmic reticulum] + 2 H2O [endoplasmic reticulum] => 25(R)DHCA-CoA [peroxisome] + 2 ADP [endoplasmic reticulum] + 2 H+ [endoplasmic reticulum] + 2 Pi [endoplasmic reticulum]. transport of 25(R)DHCA-CoA (endoplasmic reticulum to peroxisome), no gene assigned. PMID 12543708, 17034878.
- fatty acid 9-cis-retinol [cytosol] => fatty acid 9-cis-retinol [extracellular]. Fatty Acid Retinol Efflux (9-Cis), no gene assigned. PMID 1503811.
- Protein-Linked Serine Or Threonine Residue (O-Glycosylation Site) [Golgi apparatus] <=> Protein-Linked Serine Or Threonine Residue (O-Glycosylation Site) [lysosome]. Ser/Thr Transport (from Golgi to Lysosome), no gene assigned. PMID 10811962, 11161786.
- chenodeoxycholoyl-CoA [cytosol] <=> chenodeoxycholoyl-CoA [peroxisome]. transport of chenodeoxycholoyl-CoA (cytosol to peroxisome), no gene assigned. PMID 10884298, 6469982.
- chenodeoxycholoyl-CoA [cytosol] <=> chenodeoxycholoyl-CoA [endoplasmic reticulum]. transport of chenodeoxycholoyl-CoA (cytosol to endoplasmic reticulum), no gene assigned. PMID 10884298, 6469982.
- taurochenodeoxycholate [extracellular] <=> taurochenodeoxycholate [cytosol]. Bile Acid Intracellular Transport (EC 4.2.1.17), no gene assigned.
- taurochenodeoxycholate [peroxisome] <=> taurochenodeoxycholate [cytosol]. Bile Acid Intracellular Transport, no gene assigned.
- 5beta-cholestan-3alpha,7alpha,12alpha,24(S)-tetrol [cytosol] => 5beta-cholestan-3alpha,7alpha,12alpha,24(S)-tetrol [mitochondria]. transport of 5beta-cholestan-3alpha,7alpha,12alpha,24... (cytosol to mitochondria), no gene assigned. PMID 12543708.
- 5beta-cholestan-3alpha,7alpha,24(S)-triol [cytosol] => 5beta-cholestan-3alpha,7alpha,24(S)-triol [mitochondria]. transport of 5beta-cholestan-3alpha,7alpha,24(S)-triol (cytosol to mitochondria), no gene assigned. PMID 12543708.
- tetraHCA [mitochondria] => tetraHCA [cytosol]. transport of tetraHCA (cytosol to mitochondria), no gene assigned. PMID 12543708.
- 3,7,24THCA [mitochondria] => 3,7,24THCA [cytosol]. transport of 3,7,24THCA (cytosol to mitochondria), no gene assigned. PMID 12543708.
- 25(R)TetraHCA-CoA [cytosol] => 25(R)TetraHCA-CoA [peroxisome]. transport of 25(R)TetraHCA-CoA (cytosol to peroxisome), no gene assigned. PMID 12543708.
- 3,7,24THCA-CoA [cytosol] => 3,7,24THCA-CoA [peroxisome]. transport of 3,7,24THCA-CoA (cytosol to peroxisome), no gene assigned. PMID 12543708.
- 26-hydroxycholesterol [cytosol] <=> 26-hydroxycholesterol [mitochondria]. transport of 27-hydroxycholesterol (cytosol to mitochondria), no gene assigned.
- 26-hydroxycholesterol [endoplasmic reticulum] <=> 26-hydroxycholesterol [mitochondria]. 27 Hydroxy Cholesterol Transport, no gene assigned.
- 5beta-cholestane-3alpha,7alpha,12alpha,26-tetrol [cytosol] <=> 5beta-cholestane-3alpha,7alpha,12alpha,26-tetrol [mitochondria]. transport of 5beta-cholestane-3alpha,7alpha,12alpha,2... (cytosol to mitochondria), no gene assigned. PMID 12543708.
- 5beta-cholestane-3alpha,7alpha,26-triol [cytosol] => 5beta-cholestane-3alpha,7alpha,26-triol [mitochondria]. transport of 5beta-cholestane-3alpha,7alpha,26-triol (cytosol to mitochondria), no gene assigned. PMID 12543708.
- 3 H2O [extracellular] + thiamin-PPP [cytosol] => 3 H2O [cytosol] + thiamin-PPP [extracellular]. Thiamine Triphosphate Transport in via Anion Antiport, encoded by SLC19A1. PMID 10542220, 14770311.
- (5Z,8Z,11Z,14Z,17Z)-eicosapentaenoyl-CoA [cytosol] <=> (5Z,8Z,11Z,14Z,17Z)-eicosapentaenoyl-CoA [peroxisome]. Fatty Acid Intracellular Transport, no gene assigned.
- 5beta-cholestan-3alpha,7alpha,12alpha-triol [cytosol] <=> 5beta-cholestan-3alpha,7alpha,12alpha-triol [endoplasmic reticulum]. transport of 5beta-cholestan-3alpha,7alpha,1... (cytosol to endoplasmic reticulum), no gene assigned.
- 5beta-cholestane-3alpha,7alpha-diol [cytosol] <=> 5beta-cholestane-3alpha,7alpha-diol [endoplasmic reticulum]. Lipid, Flip-Flop Intracellular Transport, no gene assigned. PMID 12840657.
- 7alpha,12alpha-dihydroxycholest-4-en-3-one [mitochondria] <=> 7alpha,12alpha-dihydroxycholest-4-en-3-one [endoplasmic reticulum]. Lipid, Flip-Flop Intracellular Transport, no gene assigned. PMID 12840657.
- 7alpha,12alpha-dihydroxycholest-4-en-3-one [endoplasmic reticulum] + ATP [endoplasmic reticulum] + H2O [endoplasmic reticulum] => 7alpha,12alpha-dihydroxycholest-4-en-3-one [cytosol] + ADP [endoplasmic reticulum] + H+ [endoplasmic reticulum] + Pi [endoplasmic reticulum]. transport of 7alpha,12alpha-dihydroxycholest-4-en-3-one (cytosol to endoplasmic reticulum), no gene assigned. PMID 12543708.
- 7alpha,12alpha-dihydroxycholest-4-en-3-one [cytosol] <=> 7alpha,12alpha-dihydroxycholest-4-en-3-one [endoplasmic reticulum]. transport of 7alpha,12alpha-dihydroxycholest-4-en-3-one (cytosol to endoplasmic reticulum), no gene assigned. PMID 12543708.
- 7alpha,12alpha-dihydroxycholest-4-en-3-one [cytosol] + ATP [cytosol] + H2O [cytosol] => 7alpha,12alpha-dihydroxycholest-4-en-3-one [extracellular] + ADP [cytosol] + H+ [cytosol] + Pi [cytosol]. Transport of 7Alpha, 12Alpha-Dihydroxycholest-4-En-3-One, Active Transport, encoded by ABCB11 or ABCC3 or ABCC11. PMID 19498215.
- cholesterol-ester pool [extracellular] <=> cholesterol-ester pool [cytosol]. Cholesterol Ester Transporter, no gene assigned. PMID 12840657.
- Cholesterol Ester [extracellular] <=> Cholesterol Ester [cytosol]. Cholesterol Ester Transporter, no gene assigned. PMID 12840657.
- cholest-5-ene-3beta,7alpha,24(S)-triol [endoplasmic reticulum] <=> cholest-5-ene-3beta,7alpha,24(S)-triol [cytosol]. 24 Trihydroxy Cholesterol Transport (EC 6.2.1.7), no gene assigned.
- cholest-5-ene-3beta,7alpha,24(S)-triol [cytosol] <=> cholest-5-ene-3beta,7alpha,24(S)-triol [extracellular]. 24 Trihydroxy Cholesterol Transport (EC 6.2.1.7), no gene assigned.
- cholest-5-ene-3beta,7alpha,25-triol [endoplasmic reticulum] <=> cholest-5-ene-3beta,7alpha,25-triol [cytosol]. 25 Trihydroxy Cholesterol Transport (EC 6.2.1.7), no gene assigned.
- cholest-5-ene-3beta,7alpha,25-triol [cytosol] <=> cholest-5-ene-3beta,7alpha,25-triol [extracellular]. 25 Trihydroxy Cholesterol Transport (EC 6.2.1.7), no gene assigned.
- chenodiol [cytosol] <=> chenodiol [endoplasmic reticulum]. transport of chenodiol (cytosol to endoplasmic reticulum), no gene assigned. PMID 15975683.
- Na+ [extracellular] + taurocholate [extracellular] => Na+ [cytosol] + taurocholate [cytosol]. transport of taurocholate (cytosol to extracellular), encoded by SLC10A1. PMID 6469982.
- cholest-5-ene-3beta,7alpha,27-triol [endoplasmic reticulum] <=> cholest-5-ene-3beta,7alpha,27-triol [cytosol]. 27 Trihydroxy Cholesterol Transport, no gene assigned.
- cholest-5-ene-3beta,7alpha,27-triol [cytosol] <=> cholest-5-ene-3beta,7alpha,27-triol [extracellular]. 27 Trihydroxy Cholesterol Transport, no gene assigned.
- cholesterol-STAR [cytosol] <=> cholesterol-STAR [mitochondria]. transport of cholesterol-STAR (cytosol to mitochondria), no gene assigned.
- isocaproic-aldehyde [mitochondria] => isocaproic-aldehyde [cytosol]. transport of isocaproic-aldehyde (cytosol to mitochondria), no gene assigned.
- isocaproic-aldehyde [cytosol] <=> isocaproic-aldehyde [endoplasmic reticulum]. 4-Methylpentanal Transport, Endoplasmatic Reticulum, no gene assigned. PMID 8428987.
- isocaproic-aldehyde [cytosol] <=> isocaproic-aldehyde [extracellular]. transport of isocaproic-aldehyde (cytosol to extracellular), no gene assigned.
- pregnenolone [cytosol] <=> pregnenolone [mitochondria]. transport of pregnenolone (cytosol to mitochondria), no gene assigned.
- pregnenolone [cytosol] <=> pregnenolone [endoplasmic reticulum]. transport of pregnenolone (cytosol to endoplasmic reticulum), no gene assigned.
- 11-deoxycortisol [cytosol] => 11-deoxycortisol [mitochondria]. transport of 11-deoxycortisol (cytosol to mitochondria), no gene assigned. PMID 15583024.
- cortisol [cytosol] <=> cortisol [mitochondria]. transport of cortisol (cytosol to mitochondria), no gene assigned.
- cortisol [cytosol] <=> cortisol [endoplasmic reticulum]. transport of cortisol (cytosol to endoplasmic reticulum), no gene assigned.
- 11-deoxycorticosterone [cytosol] => 11-deoxycorticosterone [mitochondria]. transport of 11-deoxycorticosterone (cytosol to mitochondria), no gene assigned. PMID 15583024.
- aldosterone [mitochondria] => aldosterone [cytosol]. transport of aldosterone (cytosol to mitochondria), no gene assigned.
- aldosterone [cytosol] <=> aldosterone [extracellular]. transport of aldosterone (cytosol to extracellular), no gene assigned.
- estrone [cytosol] <=> estrone [endoplasmic reticulum]. transport of estrone (cytosol to endoplasmic reticulum), no gene assigned.
- estrone [cytosol] <=> estrone [lysosome]. transport of estrone (cytosol to lysosome), no gene assigned.
- estrone-2,3-quinone [cytosol] <=> estrone-2,3-quinone [mitochondria]. transport of estrone-2,3-quinone (cytosol to mitochondria), no gene assigned.
- estrone-2,3-quinone [cytosol] <=> estrone-2,3-quinone [endoplasmic reticulum]. transport of estrone-2,3-quinone (cytosol to endoplasmic reticulum), no gene assigned.
- estrone-2,3-quinone [cytosol] <=> estrone-2,3-quinone [peroxisome]. transport of estrone-2,3-quinone (cytosol to peroxisome), no gene assigned.
- estrone-3,4-quinone [cytosol] <=> estrone-3,4-quinone [mitochondria]. transport of estrone-3,4-quinone (cytosol to mitochondria), no gene assigned.
- estrone-3,4-quinone [cytosol] <=> estrone-3,4-quinone [endoplasmic reticulum]. transport of estrone-3,4-quinone (cytosol to endoplasmic reticulum), no gene assigned.
- estrone-3,4-quinone [cytosol] <=> estrone-3,4-quinone [peroxisome]. transport of estrone-3,4-quinone (cytosol to peroxisome), no gene assigned.
- 4-hydroxy-17beta-estradiol [cytosol] <=> 4-hydroxy-17beta-estradiol [lysosome]. transport of 4-hydroxy-17beta-estradiol (cytosol to lysosome), no gene assigned.
- 17beta-estradiol-3,4-semiquinone [cytosol] <=> 17beta-estradiol-3,4-semiquinone [lysosome]. transport of 17beta-estradiol-3,4-semiquinone (cytosol to lysosome), no gene assigned.
- 17beta-estradiol-3,4-quinone [cytosol] <=> 17beta-estradiol-3,4-quinone [endoplasmic reticulum]. transport of 17beta-estradiol-3,4-quinone (cytosol to endoplasmic reticulum), no gene assigned.
- 17beta-estradiol-3,4-quinone [cytosol] <=> 17beta-estradiol-3,4-quinone [peroxisome]. transport of 17beta-estradiol-3,4-quinone (cytosol to peroxisome), no gene assigned.
- 17beta-estradiol-3,4-quinone [cytosol] + H+ [inner mitochondria] => 17beta-estradiol-3,4-quinone [mitochondria] + H+ [mitochondria]. transport of 17beta-estradiol-3,4-quinone (cytosol to mitochondria), no gene assigned.
- 17beta-estradiol-2,3-semiquinone [cytosol] <=> 17beta-estradiol-2,3-semiquinone [lysosome]. transport of 17beta-estradiol-2,3-semiquinone (cytosol to lysosome), no gene assigned.
- 17beta-estradiol-2,3-quinone [cytosol] <=> 17beta-estradiol-2,3-quinone [endoplasmic reticulum]. transport of 17beta-estradiol-2,3-quinone (cytosol to endoplasmic reticulum), no gene assigned.
- 17beta-estradiol-2,3-quinone [cytosol] <=> 17beta-estradiol-2,3-quinone [peroxisome]. transport of 17beta-estradiol-2,3-quinone (cytosol to peroxisome), no gene assigned.
- 17beta-estradiol-2,3-quinone [cytosol] <=> 17beta-estradiol-2,3-quinone [mitochondria]. transport of 17beta-estradiol-2,3-quinone (cytosol to mitochondria), no gene assigned.
- acetone [mitochondria] <=> acetone [cytosol]. transport of acetone (mitochondria to cytosol), no gene assigned.
- acetone [extracellular] <=> acetone [cytosol]. transport of acetone (cytosol to extracellular), no gene assigned.
- arachidonate [lysosome] => arachidonate [endoplasmic reticulum]. Transport Reaction, no gene assigned. PMID 11023036, 12739169, 12856180, 12883891, 1554704, 18021224, 4553030, 793184, 8725559, 8781017.
- palmitate [lysosome] => palmitate [endoplasmic reticulum]. Transport Reaction, no gene assigned. PMID 11023036, 12739169, 12856180, 12883891, 1554704, 18021224, 4553030, 793184, 8725559, 8781017.
- stearidonic acid [lysosome] => stearidonic acid [endoplasmic reticulum]. transport of stearidonic acid (lysosome to endoplasmic reticulum), encoded by SLC27A5. PMID 11023036, 12739169, 12856180, 12883891, 1554704, 18021224, 4553030, 793184, 8725559, 8781017.
- linoleate [lysosome] => linoleate [endoplasmic reticulum]. Vesicular Transport, no gene assigned. PMID 11023036, 12739169, 12856180, 12883891, 1554704, 18021224, 4553030, 793184, 8725559, 8781017.
- lanosterol [endoplasmic reticulum] => lanosterol [peroxisome]. Postulated Transport Reaction, no gene assigned. PMID 11023036, 12739169, 12856180, 12883891, 1554704, 18021224, 4553030, 793184, 8725559, 8781017.
- choloyl-CoA [endoplasmic reticulum] <=> choloyl-CoA [cytosol]. Postulated Transport Reaction, no gene assigned. PMID 10884298, 6469982.
- 3alpha,7alpha-dihydroxy-5beta-cholest-24-enoyl-CoA [mitochondria] <=> 3alpha,7alpha-dihydroxy-5beta-cholest-24-enoyl-CoA [cytosol]. Postulated Transport Reaction, no gene assigned. PMID 10884298, 6469982.
- gamma-linolenate [lysosome] => gamma-linolenate [endoplasmic reticulum]. Vesicular Transport (EC 3.1.1.13), no gene assigned. PMID 11023036, 12739169, 12856180, 12883891, 1554704, 18021224, 4553030, 793184, 8725559, 8781017.
- oleate [lysosome] => oleate [endoplasmic reticulum]. Vesicular Transport (EC 3.1.1.13), no gene assigned. PMID 11023036, 12739169, 12856180, 12883891, 1554704, 18021224, 4553030, 793184, 8725559, 8781017.
- palmitolate [lysosome] => palmitolate [endoplasmic reticulum]. Vesicular Transport (EC 3.1.1.13), no gene assigned. PMID 11023036, 12739169, 12856180, 12883891, 1554704, 18021224, 4553030, 793184, 8725559, 8781017.
- linolenate [lysosome] => linolenate [endoplasmic reticulum]. Vesicular Transport, no gene assigned. PMID 11023036, 12739169, 12856180, 12883891, 1554704, 18021224, 4553030, 793184, 8725559, 8781017.
- dihomo-gamma-linolenate [lysosome] => dihomo-gamma-linolenate [endoplasmic reticulum]. Vesicular Transport, no gene assigned. PMID 11023036, 12739169, 12856180, 12883891, 1554704, 18021224, 4553030, 793184, 8725559, 8781017.
- formaldehyde [extracellular] <=> formaldehyde [cytosol]. transport of formaldehyde (cytosol to extracellular), no gene assigned.
- formaldehyde [cytosol] <=> formaldehyde [peroxisome]. transport of formaldehyde (cytosol to peroxisome), no gene assigned.
- formaldehyde [cytosol] <=> formaldehyde [lysosome]. transport of formaldehyde (cytosol to lysosome), no gene assigned.
- formaldehyde [cytosol] <=> formaldehyde [mitochondria]. transport of formaldehyde (cytosol to mitochondria), no gene assigned.
- Pi [cytosol] => Pi [extracellular]. Facilitated Diffusion (EC 4.2.1.1), encoded by XPR1. PMID 10938543, 11493685, 12713833, 12747791, 14640555, 17259996, 17504134, 17826101, 7011879, 7672338.
- thioredoxin [cytosol] => thioredoxin [mitochondria]. Active Transport (EC 3.4.19.9), no gene assigned. PMID 12930836, 16288981, 911815.
- palmitoleoyl-CoA [cytosol] <=> palmitoleoyl-CoA [mitochondria]. Postulated Transport Reaction (EC 2.3.1.86), no gene assigned.
- GSH [cytosol] => GSH [extracellular]. Utilized Transport (EC 1.8.1.9), no gene assigned. PMID 15845416.
- ATP [cytosol] + H2O [cytosol] + Gm4-Pool [cytosol] => ADP [cytosol] + H+ [cytosol] + Pi [cytosol] + Gm4-Pool [extracellular]. ATP-Binding Cassette (ABC) Tcdb:3.A.1.211.1 (EC 1.3.1.27), encoded by ABCA1. PMID 16858612.
- (6Z,9Z,12Z,15Z,18Z)-tetracosapentaenoyl-CoA [cytosol] <=> (6Z,9Z,12Z,15Z,18Z)-tetracosapentaenoyl-CoA [peroxisome]. transport of (6Z,9Z,12Z,15Z,18Z)-tetracosapentaenoyl-CoA (cytosol to peroxisome), encoded by ABCD1.
- (4Z,7Z,10Z,13Z,16Z)-docosapentaenoyl-CoA [cytosol] <=> (4Z,7Z,10Z,13Z,16Z)-docosapentaenoyl-CoA [peroxisome]. transport of (4Z,7Z,10Z,13Z,16Z)-docosapentaenoyl-CoA (cytosol to peroxisome), no gene assigned.
- gamma-linolenoyl-CoA [cytosol] <=> gamma-linolenoyl-CoA [endoplasmic reticulum]. Utilized Transport, no gene assigned. PMID 10049700, 10574970, 11389679, 11557028, 11564694, 12824232, 12930836, 14574404, 16288981, 911815.
- dihomo-gamma-linolenoyl-CoA [cytosol] <=> dihomo-gamma-linolenoyl-CoA [endoplasmic reticulum]. Utilized Transport, no gene assigned. PMID 10049700, 10574970, 11389679, 11557028, 11564694, 12824232, 12930836, 14574404, 16288981, 911815.
- (6Z,9Z,12Z,15Z,18Z,21Z)-tetracosahexaenoyl-CoA [cytosol] <=> (6Z,9Z,12Z,15Z,18Z,21Z)-tetracosahexaenoyl-CoA [peroxisome]. transport of (6Z,9Z,12Z,15Z,18Z,21Z)... (cytosol to peroxisome), encoded by ABCD1.
- (4Z,7Z,10Z,13Z,16Z,19Z)-docosahexaenoyl-CoA [cytosol] <=> (4Z,7Z,10Z,13Z,16Z,19Z)-docosahexaenoyl-CoA [peroxisome]. transport of (4Z,7Z,10Z,13Z,16Z,19Z)-docosahexaenoyl-CoA (cytosol to peroxisome), no gene assigned.
- 5-oxo-EPE [cytosol] <=> 5-oxo-EPE [peroxisome]. transport of 5-oxo-EPE (cytosol to peroxisome), no gene assigned.
- leukotriene B5 [cytosol] <=> leukotriene B5 [endoplasmic reticulum]. transport of leukotriene B5 (cytosol to endoplasmic reticulum), no gene assigned.
- ATP [cytosol] + H2O [cytosol] + propanoyl-CoA [cytosol] => ADP [cytosol] + H+ [cytosol] + Pi [cytosol] + propanoyl-CoA [peroxisome]. transport of propanoyl-CoA (cytosol to peroxisome), encoded by IDH3G or PDZD4 or ABCD1 or BCAP31. PMID 18619829.
- propanoyl-CoA [cytosol] <=> propanoyl-CoA [peroxisome]. transport of propanoyl-CoA (cytosol to peroxisome), no gene assigned.
- (13Z)-eicosenoyl-CoA [cytosol] + ATP [cytosol] + H2O [cytosol] => (13Z)-eicosenoyl-CoA [peroxisome] + ADP [cytosol] + H+ [cytosol] + Pi [cytosol]. transport of (13Z)-eicosenoyl-CoA (cytosol to peroxisome), encoded by IDH3G or PDZD4 or ABCD1 or PNCK or BCAP31. PMID 18619829.
- tricosanoyl-CoA [cytosol] <=> tricosanoyl-CoA [peroxisome]. transport of tricosanoyl-CoA (cytosol to peroxisome), encoded by ABCD1.
- (15Z)-tetracosenoyl-CoA [cytosol] => (15Z)-tetracosenoyl-CoA [peroxisome]. transport of (15Z)-tetracosenoyl-CoA (cytosol to peroxisome), encoded by ABCD1.
- 12,15,18,21-tetracosatetraenoyl-CoA [cytosol] <=> 12,15,18,21-tetracosatetraenoyl-CoA [peroxisome]. transport of 12,15,18,21-tetracosatetraenoyl-CoA (cytosol to peroxisome), encoded by ABCD1.
- hexacosanoyl-CoA [cytosol] <=> hexacosanoyl-CoA [peroxisome]. transport of hexacosanoyl-CoA (cytosol to peroxisome), encoded by ABCD1. PMID 18757502.
- hexacosenoyl-CoA [cytosol] => hexacosenoyl-CoA [peroxisome]. transport of hexacosenoyl-CoA (cytosol to peroxisome), encoded by ABCD1.
- (9Z,12Z,15Z,18Z,21Z)-tetracosapentaenoyl-CoA [cytosol] <=> (9Z,12Z,15Z,18Z,21Z)-tetracosapentaenoyl-CoA [peroxisome]. transport of (9Z,12Z,15Z,18Z,21Z)... (cytosol to peroxisome), encoded by ABCD1.
- (9Z,12Z,15Z,18Z)-tetracosatetraenoyl-CoA [cytosol] <=> (9Z,12Z,15Z,18Z)-tetracosatetraenoyl-CoA [peroxisome]. transport of (9Z,12Z,15Z,18Z)-tetracosatetraenoyl-CoA (cytosol to peroxisome), encoded by ABCD1.
- acetyl-CoA [cytosol] <=> acetyl-CoA [peroxisome]. transport of acetyl-CoA (cytosol to peroxisome), no gene assigned.
- ADP [cytosol] + AMP [peroxisome] <=> ADP [peroxisome] + AMP [cytosol]. transport of ADP and AMP (cytosol to peroxisome), encoded by SLC25A17. PMID 12445829, 16756494, 22185573.
- 4(R),8-dimethyl-nonanoyl-CoA [cytosol] <=> 4(R),8-dimethyl-nonanoyl-CoA [peroxisome]. transport of 4(R),8-dimethyl-nonanoyl-CoA (cytosol to peroxisome) (EC 1.5.1.10), encoded by SCP2. PMID 1703300.
- 2-methyl-3-oxopropanoate [cytosol] <=> 2-methyl-3-oxopropanoate [mitochondria]. transport of 2-methyl-3-oxopropanoate (cytosol to mitochondria), no gene assigned.
- methylmalonate [cytosol] <=> methylmalonate [mitochondria]. transport of methylmalonate (cytosol to mitochondria), no gene assigned.
- L-glutamate 5-semialdehyde [cytosol] <=> L-glutamate 5-semialdehyde [mitochondria]. transport of L-glutamate 5-semialdehyde (cytosol to mitochondria), no gene assigned.
- sarcosine [cytosol] <=> sarcosine [peroxisome]. transport of sarcosine (cytosol to peroxisome), encoded by PXMP2. PMID 19352492. PXMP2 forms a non-selective pore in the peroxisomal membrane; Pxmp2-/- mice keep part of this permeability (PMID:19352492)
- D-lactate [extracellular] + H+ [extracellular] => D-lactate [cytosol] + H+ [cytosol]. transport of D-lactate (cytosol to extracellular), encoded by SLC16A8 or SLC16A6 or SLC16A7 or SLC16A3 or SLC16A1 or SLC16A4 or SLC16A5.
- D-lactate [cytosol] + H+ [cytosol] <=> D-lactate [mitochondria] + H+ [mitochondria]. transport of D-lactate (cytosol to mitochondria), encoded by SLC16A1.
- H2O2 [cytosol] <=> H2O2 [mitochondria]. transport of H2O2 (cytosol to mitochondria), encoded by AQP8. PMID 22910329.
- H2O2 [cytosol] <=> H2O2 [peroxisome]. transport of H2O2 (cytosol to peroxisome), no gene assigned. PMID 31129117, 31672544. No peroxiporin is known in the peroxisomal membrane and PXMP2 is not required; H2O2 crosses it without a known protein (PMID:31129117, human Flp-In T-REx 293 cells).
- 6-phospho-D-gluconate [cytosol] <=> 6-phospho-D-gluconate [endoplasmic reticulum]. transport of 6-phospho-D-gluconate (cytosol to endoplasmic reticulum), no gene assigned.
- aminoacetone [mitochondria] => aminoacetone [cytosol]. transport of aminoacetone (cytosol to mitochondria), no gene assigned.
- aminoacetone [extracellular] <=> aminoacetone [cytosol]. Assumed Passive Diffusion into Extracellular Space, no gene assigned.